NAD metabolism in Escherichia coli PA3
Subsystem of AGORA2 Escherichia coli PA3, a genome-scale metabolic model of Escherichia coli PA3, version 2.01. It holds 18 reactions and 16 genes.

1. L-aspartate oxidase (ASPO1), EC 1.4.3.16
   L-aspartate + H2O + O2 => Hydrogen peroxide + Ammonium + Oxaloacetate  (cytosol)
   Genes: ECPA3_RS09110

2. L-aspartate oxidase (ASPO5), EC 1.4.3.16
   L-aspartate + Fumarate => H+ + Iminoaspartate + Succinate  (cytosol)

3. quinolinate synthase (QULNS), EC 4.1.99.-
   Dihydroxyacetone phosphate + Iminoaspartate => 2 H2O + phosphate + quinolinate(2-)  (cytosol)
   Genes: 1005488.3.889.peg

4. Nicotinate-Nucleotide Diphosphorylase (Carboxylating) (NNDPR), EC 2.4.2.19
   2 H+ + 5-Phospho-alpha-D-ribose 1-diphosphate + quinolinate(2-) => CO2 + Nicotinate D-ribonucleotide + Diphosphate  (cytosol)
   Genes: 1005488.3.194.peg

5. Nicotinate-Nucleotide Adenylyltransferase (NNATr), EC 2.7.7.1, 2.7.7.18
   ATP + H+ + Nicotinate D-ribonucleotide => Deamino-NAD+ + Diphosphate  (cytosol)
   Genes: 1005488.3.782.peg

6. NAD synthase (nh3) (NADS1), EC 6.3.1.5, 6.3.5.1
   ATP + Deamino-NAD+ + Ammonium => AMP + H+ + NAD+ + Diphosphate  (cytosol)
   Genes: 1005488.3.2120.peg

7. Nicotinate-nucleotide dimethylbenzimidazole phosphoribosyltransferase (NNDMBRT), EC 2.4.2.21
   5,6-Dimethylbenzimidazole + Nicotinate D-ribonucleotide => N1-(5-Phospho-alpha-D-ribosyl)-5,6-dimethylbenzimidazole + H+ + Nicotinate  (cytosol)
   Genes: ECPA3_RS13210

8. NAPRTase (NAPRT), EC 2.4.2.11
   H+ + Nicotinate + 5-Phospho-alpha-D-ribose 1-diphosphate => Nicotinate D-ribonucleotide + Diphosphate  (cytosol)
   Genes: ECPA3_RS11745

9. Nicotinate D-Ribonucleotide Phosphohydrolase (NT5C), EC 3.1.3.-, 3.1.3.5
   H2O + Nicotinate D-ribonucleotide => Nicotinate D-ribonucleoside + phosphate  (cytosol)
   Genes: ECPA3_RS21935

10. nucleotide phosphatase (NP1_r), EC 2.4.2.1
   H+ + Nicotinate + alpha-D-Ribose 1-phosphate <=> Nicotinate D-ribonucleoside + phosphate  (cytosol)
   Genes: ECPA3_RS24550

11. L-aspartate oxidase (ASPO6), EC 1.4.3.16
   L-aspartate + O2 => Hydrogen peroxide + H+ + Iminoaspartate  (cytosol)
   Genes: 1005488.3.3322.peg

12. NAD Kinase (NADK), EC 2.7.1.23
   ATP + NAD+ => ADP + H+ + NADP+  (cytosol)
   Genes: ECPA3_RS08950

13. NAD kinase (dTTP) (NADK2), EC 2.7.1.23
   dTTP + NAD+ => dTDP + H+ + NADP+  (cytosol)
   Genes: ECPA3_RS08950

14. nicotinamide-nucleotide adenylyltransferase (NMNAT), EC 2.7.7.1, 2.7.7.18
   ATP + H+ + NMN => NAD+ + Diphosphate  (cytosol)
   Genes: ECPA3_RS24525

15. NMN phosphatase (NMNPH), EC 3.1.3.2
   ADP + H+ + NMN => ATP + N-Ribosylnicotinamide  (cytosol)
   Genes: ECPA3_RS24525

16. Purine-Nucleoside Phosphorylase (PNP), EC 2.4.2.-, 2.4.2.1
   phosphate + N-Ribosylnicotinamide <=> H+ + Nicotinamide + alpha-D-Ribose 1-phosphate  (cytosol)
   Genes: ECPA3_RS24550

17. nicotinamidase (NNAM), EC 3.5.1.19
   H2O + Nicotinamide => Nicotinate + Ammonium  (cytosol)
   Genes: ECPA3_RS14495

18. NAD(P) transhydrogenase (B-specific) (THD1), EC 1.6.1.1
   NAD+ + NADPH <=> NADH + NADP+  (cytosol)
   Genes: ECPA3_RS02270 or ECPA3_RS15300 or ECPA3_RS15305